One subsystem of Path2Models BMID000000142447, a genome-scale metabolic model of Chlamydia trachomatis F/SW4: 1 reaction and 2 genes.
The model assigns no subsystems; reactions are grouped by the KEGG pathway of their KEGG reaction, so a group may be only a fragment of its pathway. Arrows are two-way because the pipeline did not curate directions.

1. 5,10-Methylenetetrahydrofolate:glycine hydroxymethyltransferase, EC 2.1.2.1
   (6R)-5,10-methylenetetrahydrofolate + H2O + glycine <-> L-serine + (6S)-5,6,7,8-tetrahydrofolate  (intracellular)
   Genes: FSW4_4401 or MetaCyc_GJU4_458_MONOMER

Genes: FSW4_4401, MetaCyc_GJU4_458_MONOMER

Subsystem: Cyanoamino acid metabolism